Reactions with no subsystem in Arabidopsis thaliana (part 8 of 8)
Subsystem of Model_Night (LucianaMartins26/DielModels), a genome-scale metabolic model of Arabidopsis thaliana. It holds 1455 reactions.

1274. 3-hydroxyacyl-CoA dehydrogenase (R04741_x_Night)
   NAD+_x Night + (S)-3-Hydroxydodecanoyl-CoA Night <=> 3-Oxododecanoyl-CoA Night + NADH_x Night  (peroxisome Night)

1275. acetyl-CoA C-acyltransferase, putative / 3-ketoacyl-CoA thiolase, putative (R04742_x_Night)
   Decanoyl-CoA Night + Acetyl-CoA Night <=> 3-Oxododecanoyl-CoA Night + CoA_x Night  (peroxisome Night)

1276. acetyl-CoA C-acyltransferase, putative / 3-ketoacyl-CoA thiolase, putative (R04747_x_Night)
   Hexanoyl-CoA Night + Acetyl-CoA Night <=> 3-Oxooctanoyl-CoA Night + CoA_x Night  (peroxisome Night)

1277. 3-hydroxyacyl-CoA dehydrogenase (R04745_x_Night)
   NAD+_x Night + (S)-Hydroxyoctanoyl-CoA Night <=> 3-Oxooctanoyl-CoA Night + NADH_x Night  (peroxisome Night)

1278. aconitate hydratase, cytoplasmic, putative / citrate hydro-lyase/aconitase, putative (R01900_x_Night)
   H2O_x Night + cis-Aconitate Night <=> Isocitrate_x Night  (peroxisome Night)

1279. isocitrate lyase, putative (R00479_x_Night)
   Isocitrate_x Night => Glyoxylate Night + Succinate_x Night  (peroxisome Night)

1280. serine-glyoxylate aminotransferase-related (R00588_x_Night)
   Glyoxylate Night + L-Serine_x Night => Hydroxypyruvate Night + Glycine_x Night  (peroxisome Night)

1281. alanine transaminase (R00372_x_Night)
   2-Oxoglutarate_x Night + Glycine_x Night <=> Glyoxylate Night + L-Glutamate_x Night  (peroxisome Night)

1282. enoyl-CoA hydratase/isomerase family protein (R03026_x_Night)
   Crotonoyl-CoA Night + H2O_x Night <=> (S)-3-Hydroxybutanoyl-CoA Night  (peroxisome Night)

1283. enoyl-CoA hydratase/isomerase family protein (R04170_x_Night)
   (S)-3-Hydroxydodecanoyl-CoA Night <=> 2-trans-Dodecenoyl-CoA Night + H2O_x Night  (peroxisome Night)

1284. enoyl-CoA hydratase/isomerase family protein (R04738_x_Night)
   (S)-3-Hydroxyhexadecanoyl-CoA Night <=> H2O_x Night + trans-Hexadec-2-enoyl-CoA Night  (peroxisome Night)

1285. enoyl-CoA hydratase/isomerase family protein (R04740_x_Night)
   (S)-3-Hydroxytetradecanoyl-CoA Night <=> H2O_x Night + trans-Tetradec-2-enoyl-CoA Night  (peroxisome Night)

1286. enoyl-CoA hydratase/isomerase family protein (R04744_x_Night)
   (S)-Hydroxydecanoyl-CoA Night <=> trans-Dec-2-enoyl-CoA Night + H2O_x Night  (peroxisome Night)

1287. enoyl-CoA hydratase/isomerase family protein (R04746_x_Night)
   (S)-Hydroxyoctanoyl-CoA Night <=> H2O_x Night + trans-Oct-2-enoyl-CoA Night  (peroxisome Night)

1288. enoyl-CoA hydratase/isomerase family protein (R04749_x_Night)
   (S)-Hydroxyhexanoyl-CoA Night <=> trans-Hex-2-enoyl-CoA Night + H2O_x Night  (peroxisome Night)

1289. (S)-2-hydroxy-acid oxidase, peroxisomal, putative / glycolate oxidase, putative / short chain alpha-hydroxy acid oxidase, putative (R00475_x_Night)
   Glycolate_x Night + Oxygen_x Night => Glyoxylate Night + H2O2_x Night  (peroxisome Night)

1290. acyl-CoA oxidase, putative (R01175N_x_Night)
   Butanoyl-CoA Night + Oxygen_x Night => Crotonoyl-CoA Night + H2O2_x Night  (peroxisome Night)

1291. acyl-CoA oxidase, putative (R03777N_x_Night)
   Octanoyl-CoA Night + Oxygen_x Night => trans-Oct-2-enoyl-CoA Night + H2O2_x Night  (peroxisome Night)

1292. acyl-CoA oxidase, putative (R03857N_x_Night)
   Lauroyl-CoA Night + Oxygen_x Night => 2-trans-Dodecenoyl-CoA Night + H2O2_x Night  (peroxisome Night)

1293. acyl-CoA oxidase, putative (R03990N_x_Night)
   Tetradecanoyl-CoA Night + Oxygen_x Night => trans-Tetradec-2-enoyl-CoA Night + H2O2_x Night  (peroxisome Night)

1294. acyl-CoA oxidase, putative (R04751N_x_Night)
   Hexanoyl-CoA Night + Oxygen_x Night => H2O2_x Night + trans-Hex-2-enoyl-CoA Night  (peroxisome Night)

1295. acyl-CoA oxidase, putative (R04754N_x_Night)
   Decanoyl-CoA Night + Oxygen_x Night => H2O2_x Night + trans-Dec-2-enoyl-CoA Night  (peroxisome Night)

1296. malate dehydrogenase [NADP], chloroplast, putative (R00343_m_Night)
   NADP+ Night + (S)-Malate_m Night => H+_m Night + NADPH Night + Oxaloacetate_m Night  (mitochondrion Night) Closed in the default model.

1297. isocitrate dehydrogenase [NADP+], putative mitochondrial (R00267_m_Night)
   Isocitrate Night + NADP+ Night <=> NADPH Night + 2-Oxoglutarate_m Night + CO2_m Night + H+_m Night  (mitochondrion Night)

1298. aspartate aminotransferase, mitochondrial / transaminase A (ASP1) (R00355_m_Night)
   2-Oxoglutarate_m Night + L-Aspartate_m Night <=> L-Glutamate_m Night + Oxaloacetate_m Night  (mitochondrion Night)

1299. glutamate dehydrogenase, putative, mitochondrial (R00243_m_Night)
   H2O_m Night + L-Glutamate_m Night + NAD+ Night => 2-Oxoglutarate_m Night + H+_m Night + NADH Night + NH3_m Night  (mitochondrion Night)

1300. 2-oxoglutarate dehydrogenase E1 component, putative / oxoglutarate decarboxylase, putative / alpha-ketoglutaric dehydrogenase, putative (R00621_m_Night)
   2-Oxoglutarate_m Night + Thiamin diphosphate_m Night => 3-Carboxy-1-hydroxypropyl-ThPP Night + CO2_m Night  (mitochondrion Night)

1301. 2-oxoglutarate dehydrogenase E1 component, putative / oxoglutarate decarboxylase, putative / alpha-ketoglutaric dehydrogenase, putative (R03316N_m_Night)
   Enzyme N6-(lipoyl)lysine Night + 3-Carboxy-1-hydroxypropyl-ThPP Night => Thiamin diphosphate_m Night + [Dihydrolipoyllysine-residue succinyltransferase]S-succinyldihydrolipoyllysine Night  (mitochondrion Night)

1302. 2-oxoacid dehydrogenase family protein (R02570N_m_Night)
   Succinyl-CoA Night <=> [Dihydrolipoyllysine-residue succinyltransferase]S-succinyldihydrolipoyllysine Night + CoA_m Night  (mitochondrion Night)

1303. pyruvate dehydrogenase E1 component alpha subunit, mitochondrial, putative (R00209_m_Night)
   NAD+ Night + CoA_m Night + Pyruvate_m Night => Acetyl-CoA Night + NADH Night + CO2_m Night  (mitochondrion Night)

1304. acetyl-CoA synthetase (acetate-CoA ligase), putative (R00236_m_Night)
   Acetyl adenylate Night + CoA_m Night <=> AMP_m Night + Acetyl-CoA Night  (mitochondrion Night)

1305. acetyl-CoA C-acyltransferase, putative / 3-ketoacyl-CoA thiolase, putative (R00238_m_Night)
   2 Acetyl-CoA Night <=> Acetoacetyl-CoA Night + CoA_m Night  (mitochondrion Night)

1306. succinyl-CoA synthetase (R00405_m_Night)
   ATP_m Night + CoA_m Night + Succinate_m Night <=> ADP_m Night + Orthophosphate_m Night + Succinyl-CoA Night  (mitochondrion Night)

1307. RN04_m_Night
   2.4 ADP_m Night + H+_m Night + NADH Night + 2.4 Orthophosphate_m Night + 0.5 Oxygen_m Night => 2.4 ATP_m Night + H2O_m Night + NAD+ Night  (mitochondrion Night)

1308. glutamate-ammonia ligase (EC 6.3.1.2) precursor, chloroplast (clone lambdaAtgsl1) (pir||S18600); chloroplast and mitochondrial (R00253_m_Night)
   ATP_m Night + L-Glutamate_m Night + NH3_m Night => ADP_m Night + L-Glutamine_m Night + Orthophosphate_m Night  (mitochondrion Night)

1309. RN05_m_Night
   1.5 ADP_m Night + FADH2 Night + 1.5 Orthophosphate_m Night + 0.5 Oxygen_m Night => 1.5 ATP_m Night + FAD Night + H2O_m Night  (mitochondrion Night)

1310. acetyl-CoA synthetase (acetate-CoA ligase), putative (R00316_m_Night)
   ATP_m Night + Acetate_m Night <=> Acetyl adenylate Night + Pyrophosphate_m Night  (mitochondrion Night)

1311. carbamoyl-phosphate synthase family protein (R00575_m_Night)
   2 ATP_m Night + H2O_m Night + HCO3- Night + L-Glutamine_m Night => Carbamoyl phosphate Night + 2 ADP_m Night + L-Glutamate_m Night + Orthophosphate_m Night  (mitochondrion Night)

1312. ornithine carbamoyltransferase, chloroplast / ornithine transcarbamylase / OTCase (OTC) (R01398_m_Night)
   Carbamoyl phosphate Night + L-Ornithine_m Night <=> L-Citrulline_m Night + Orthophosphate_m Night  (mitochondrion Night)

1313. glutamate-tRNA ligase (glutamyl-tRNA synthetase) (GluRS), putative (R03651N_m_Night)
   tRNA(Gln) Night + ATP_m Night + L-Glutamate_m Night => L-Glutamyl-tRNA(Gln) Night + AMP_m Night + Pyrophosphate_m Night  (mitochondrion Night)

1314. succinate dehydrogenase (R00408_m_Night)
   FAD Night + Succinate_m Night <=> FADH2 Night + Fumarate Night  (mitochondrion Night)

1315. fumarate hydratase, putative / fumarase, putative (R01082_m_Night)
   (S)-Malate_m Night <=> Fumarate Night + H2O_m Night  (mitochondrion Night)

1316. carbonic anhydrase 1, chloroplast / carbonate dehydratase 1 (CA1) (R00132N_m_Night)
   CO2_m Night + H2O_m Night => HCO3- Night + H+_m Night  (mitochondrion Night)

1317. malate dehydrogenase [NAD], mitochondrial (R00342_m_Night)
   NAD+ Night + (S)-Malate_m Night <=> H+_m Night + NADH Night + Oxaloacetate_m Night  (mitochondrion Night)

1318. isocitrate dehydrogenase subunit 2 / NAD+ isocitrate dehydrogenase subunit 2, mitochondrial (R00709_m_Night)
   Isocitrate Night + NAD+ Night <=> 2-Oxoglutarate_m Night + CO2_m Night + H+_m Night + NADH Night  (mitochondrion Night)

1319. 2-oxoglutarate synthase (R01197_m_Night)
   Reduced ferredoxin Night + CO2_m Night + Succinyl-CoA Night => Oxidized ferredoxin Night + 2-Oxoglutarate_m Night + CoA_m Night  (mitochondrion Night)

1320. enzyme N6-(dihydrolipoyl)lysine:NAD+ oxidoreductase; dihydrolipoyl dehydrogenase (R07618_m_Night)
   NAD+ Night <=> Enzyme N6-(lipoyl)lysine Night + H+_m Night + NADH Night  (mitochondrion Night)

1321. citrate synthase, mitochondrial, putative (R00351_m_Night)
   Acetyl-CoA Night + H2O_m Night + Oxaloacetate_m Night => Citrate_m Night + CoA_m Night  (mitochondrion Night)

1322. aconitate hydratase, cytoplasmic, putative / citrate hydro-lyase/aconitase, putative (R01324_m_Night)
   Citrate_m Night <=> Isocitrate Night  (mitochondrion Night)

1323. glycine hydroxymethyltransferase, putative / serine hydroxymethyltransferase, putative / serine/threonine aldolase, putative (R00945_m_Night)
   5,10-Methylenetetrahydrofolate Night + Glycine_m Night + H2O_m Night <=> Tetrahydrofolate Night + L-Serine_m Night  (mitochondrion Night)

1324. glycine decarboxylase (R01221_m_Night)
   Glycine_m Night + NAD+ Night + Tetrahydrofolate Night => 5,10-Methylenetetrahydrofolate Night + CO2_m Night + H+_m Night + NADH Night + NH3_m Night  (mitochondrion Night) Closed in the default model.

1325. prephenate dehydratase family protein (R00691_c_Night)
   L-Arogenate Night => L-Phenylalanine Night + CO2_c Night + H2O_c Night  (cytosol Night)

1326. peroxidase, putative (R00698_c_Night)
   L-Phenylalanine Night => 2-Phenylacetamide Night  (cytosol Night)

1327. tRNA synthetase beta subunit family protein (R03660_c_Night)
   ATP_c Night + L-Phenylalanine Night + tRNA(Phe)_c Night => AMP_c Night + L-Phenylalanyl-tRNA(Phe)_c Night + Pyrophosphate_c Night  (cytosol Night)

1328. tyrosine decarboxylase, putative (R00736_c_Night)
   L-Tyrosine Night => Tyramine Night + CO2_c Night  (cytosol Night)

1329. phenylalanine ammonia-lyase 1 (PAL1) (R00737_c_Night)
   L-Tyrosine Night => 4-Coumarate Night + NH3_c Night  (cytosol Night)

1330. inositol-3-phosphate synthase isozyme 2 / myo-inositol-1-phosphate synthase 2 / MI-1-P synthase 2 / IPS 2 (R00840_c_Night)
   Inositol 1-phosphate Night <=> D-Glucose 6-phosphate Night  (cytosol Night)

1331. uridine 5'-monophosphate synthase / UMP synthase (PYRE-F) (UMPS) (R00965_c_Night)
   Orotidine 5'-phosphate Night => CO2_c Night + UMP Night  (cytosol Night)

1332. aconitate hydratase, cytoplasmic / citrate hydro-lyase / aconitase (ACO) (R01324_c_Night)
   Citrate_c Night <=> Isocitrate_c Night  (cytosol Night)

1333. 2,3-biphosphoglycerate-independent phosphoglycerate mutase, putative / phosphoglyceromutase, putative (R01518_c_Night)
   2-Phospho-D-glycerate_c Night <=> 3-Phospho-D-glycerate_c Night  (cytosol Night)

1334. threonine aldolase family protein (R01645_c_Night)
   4-Hydroxy-2-oxo-heptanedioate Night => Pyruvate_c Night + Succinate semialdehyde Night  (cytosol Night)

1335. 2-oxoglutarate dehydrogenase E1 component, putative / oxoglutarate decarboxylase, putative / alpha-ketoglutaric dehydrogenase, putative (R01940_c_Night)
   2-Oxoadipate Night + Lipoamide Night => S-Glutaryldihydrolipoamide Night + CO2_c Night  (cytosol Night)

1336. glycosyl hydrolase family 1 protein / beta-glucosidase, putative (BG1) (R01966_c_Night)
   D-Glucosamine Night => H2O_c Night  (cytosol Night)

1337. tyrosine decarboxylase, putative (R02080_c_Night)
   3,4-Dihydroxy-L-phenylalanine Night => 4-(2-Aminoethyl)-1,2-benzenediol Night + CO2_c Night  (cytosol Night)

1338. succinate dehydrogenase [ubiquinone] flavoprotein subunit, mitochondrial, putative / flavoprotein subunit of complex II, putative (R02164_p_Night)
   Succinate Night + Ubiquinone Night <=> Fumarate Night + Ubiquinol Night  (plastid Night)

1339. chalcone-flavanone isomerase / chalcone isomerase (CHI) (R02446_c_Night)
   Naringenin Night => Isosalipurpol Night  (cytosol Night)

1340. pyridoxal-dependent decarboxylase family protein (R02464_c_Night)
   Sphinganine 1-phosphate Night => Hexadecanal Night + Ethanolamine phosphate Night  (cytosol Night)

1341. glutamate decarboxylase 2 (GAD 2) (R02466_c_Night)
   3-Sulfino-L-alanine Night => Hypotaurine Night + CO2_c Night  (cytosol Night)

1342. peroxidase, putative (R02596_c_Night)
   Coniferyl alcohol_c Night => Lignin Night  (cytosol Night)

1343. protein arginine N-methyltransferase family protein (R02671_c_Night)
   Activated methyl group Night + 3-Hydroxyanthranilate Night => 3-Methoxyanthranilate Night  (cytosol Night)

1344. NAD-dependent epimerase/dehydratase family protein (R02771_c_Night)
   dTDP-glucose Night => dTDP-4-dehydro-6-deoxy-alpha-D-glucose Night + H2O_c Night  (cytosol Night)

1345. protein arginine N-methyltransferase family protein (R02912_c_Night)
   3-(2-Aminoethyl)-1H-indol-5-ol Night + Activated methyl group Night => 5-Methoxytryptamine Night  (cytosol Night)

1346. UDP-glucose 4-epimerase / UDP-galactose 4-epimerase / Galactowaldenase (R02984_c_Night)
   dTDP-glucose Night <=> dTDP-galactose Night  (cytosol Night)

1347. omega-3 fatty acid desaturase, chloroplast (FAD7) (FADD) (R03087_c_Night)
   19-Oxotestosterone Night => Estradiol-17beta Night + Formate Night  (cytosol Night)

1348. halotolerance protein (HAL3A) (R03269_c_Night)
   (R)-4'-Phosphopantothenoyl-L-cysteine Night => Pantetheine 4'-phosphate Night + CO2_c Night  (cytosol Night)

1349. glycine hydroxymethyltransferase, putative / serine hydroxymethyltransferase, putative / serine/threonine aldolase, putative (R03284_c_Night)
   3-Hydroxy-N6,N6,N6-trimethyl-L-lysine Night => 4-Trimethylammoniobutanal Night + Glycine_c Night  (cytosol Night)

1350. glycine dehydrogenase [decarboxylating], putative / glycine decarboxylase, putative / glycine cleavage system P-protein, putative (R03425_m_Night)
   Lipoylprotein Night + Glycine_m Night => S-Aminomethyldihydrolipoylprotein Night + CO2_m Night  (mitochondrion Night)

1351. sulphite reductase (R03600_c_Night)
   Selenite Night + Reduced ferredoxin Night => Selenide Night + Oxidized ferredoxin Night  (cytosol Night)

1352. 2,3-biphosphoglycerate-independent phosphoglycerate mutase family protein / phosphoglyceromutase family protein (R03674_c_Night)
   L-Dopachrome Night => 5,6-Dihydroxyindole Night + CO2_c Night  (cytosol Night)

1353. phytochromobilin:ferredoxin oxidoreductase, chloroplast / phytochromobilin synthase (HY2) (R03678_c_Night)
   Biliverdin Night + Reduced ferredoxin Night => (3Z)-Phytochromobilin Night + Oxidized ferredoxin Night  (cytosol Night)

1354. strictosidine synthase family protein (R03738_c_Night)
   Secologanin Night + Tryptamine Night => 3-alpha(S)-Strictosidine Night + H2O_c Night  (cytosol Night)

1355. protein arginine N-methyltransferase family protein (R03955_c_Night)
   Xanthurenic acid Night => 8-Methoxykynurenate Night  (cytosol Night)

1356. enoyl-CoA hydratase/isomerase family (R03966_c_Night)
   2-Hydroxymuconate Night => (Z)-5-Oxohex-2-enedioate Night  (cytosol Night)

1357. 2,3-biphosphoglycerate-independent phosphoglycerate mutase family protein / phosphoglyceromutase family protein (R04053_c_Night)
   3-Phosphonopyruvate Night => Phosphonoacetaldehyde Night + CO2_c Night  (cytosol Night)

1358. protein arginine N-methyltransferase family protein (R05201_c_Night)
   Methylcobalamin Night + Phosphonoacetaldehyde Night => 2-Hydroxypropylphosphonate Night + Vitamin B12 Night  (cytosol Night)

1359. enoyl-CoA hydratase/isomerase family (R04134_c_Night)
   2-Hydroxyhepta-2,4-dienedioate Night => 2-Oxohept-3-enedioate Night  (cytosol Night)

1360. 2,3-biphosphoglycerate-independent phosphoglycerate mutase family protein / phosphoglyceromutase family protein (R04172_c_Night)
   3-Hydroxy-L-kynurenine Night => 3-Hydroxykynurenamine Night + CO2_c Night  (cytosol Night)

1361. gamma-glutamyl hydrolase, putative / gamma-Glu-X carboxypeptidase, putative / conjugase, putative (R04242_c_Night)
   Tetrahydrofolyl-[Glu](n) Night => Poly-L-glutamate Night + Tetrahydrofolate Night  (cytosol Night)

1362. cytochrome P450, putative (R04257_c_Night)
   3,4',5-Trihydroxystilbene Night => 3,3',4'5-Tetrahydroxystilbene Night  (cytosol Night)

1363. dehydratase family (R04441_c_Night)
   (R)-2,3-Dihydroxy-3-methylbutanoate Night => 3-Methyl-2-oxobutanoic acid Night + H2O_c Night  (cytosol Night)

1364. C-8,7 sterol isomerase (R04671_c_Night)
   4alpha-Methylcholesta-8-en-3beta-ol Night => Methostenol Night  (cytosol Night)

1365. glutathione S-transferase zeta 1 (GSTZ1) (GST18) (R04686_c_Night)
   trans-beta-D-Glucosyl-2-hydroxycinnamate Night => cis-beta-D-Glucosyl-2-hydroxycinnamate Night  (cytosol Night)

1366. 2,3-biphosphoglycerate-independent phosphoglycerate mutase family protein / phosphoglyceromutase family protein (R04732_c_Night)
   5-Amino-4-imidazole carboxylate Night => 5-Aminoimidazole Night + CO2_c Night  (cytosol Night)

1367. C-8,7 sterol isomerase (R04804_c_Night)
   Zymosterol Night => 5alpha-Cholesta-7,24-dien-3beta-ol Night  (cytosol Night)

1368. ubiquitin thiolesterase otubain-like protein (R04869_c_Night)
   Holo-[carboxylase] Night => N6-D-Biotinyl-L-lysine Night + Peptide Night  (cytosol Night)

1369. 2,3-biphosphoglycerate-independent phosphoglycerate mutase family protein / phosphoglyceromutase family protein (R04885_c_Night)
   2-Carboxy-2,3-dihydro-5,6-dihydroxyindole Night => 5,6-Dihydroxyindole Night + CO2_c Night  (cytosol Night)

1370. gamma-glutamyltranspeptidase family protein (R04935_c_Night)
   Se-Methylselenocysteine Night + (5-L-Glutamyl)-peptide Night => gamma-Glutamyl-Se-methylselenocysteine Night + Peptide Night  (cytosol Night)

1371. uroporphyrinogen decarboxylase, putative / UPD, putative (R04972_c_Night)
   Uroporphyrinogen I Night => Coproporphyrinogen I Night + 4 CO2_c Night  (cytosol Night)

1372. dehydratase family (R05070_c_Night)
   (R)-2,3-Dihydroxy-3-methylpentanoate Night => H2O_c Night + (S)-3-Methyl-2-oxopentanoic acid Night  (cytosol Night)

1373. glycoside hydrolase family 77 protein, located in cytosol (R05196N_c_Night)
   Maltose_c Night => Amylose Night + Glucose Night  (cytosol Night)

1374. ketose-bisphosphate aldolase class-II family protein (R05352_c_Night)
   1-Phenylethanol Night => Acetophenone Night + 2 e- Night + 2 H+_c Night  (cytosol Night)

1375. 2,3-biphosphoglycerate-independent phosphoglycerate mutase family protein / phosphoglyceromutase family protein (R05376_c_Night)
   Bis(4'-chlorophenyl)acetate Night => Bis(4'-chlorophenyl)methane Night + CO2_c Night  (cytosol Night)

1376. UbiA prenyltransferase family protein (R05616_c_Night)
   all-trans-Hexaprenyl diphosphate Night + 4-Hydroxybenzoate Night => 3-Hexaprenyl-4-hydroxybenzoate Night + Pyrophosphate_c Night  (cytosol Night)

1377. GcpE protein; nuclear gene for chloroplast product (R05883_c_Night)
   2-C-Methyl-D-erythritol 2,4-cyclodiphosphate Night + Protein dithiol Night => 1-Hydroxy-2-methyl-2-butenyl 4-diphosphate Night + Protein disulfide Night + H2O_c Night  (cytosol Night)

1378. glycosyl transferase family 1 protein (R06128_c_Night)
   G10526 Night + GDP-D-mannose Night => G00006 Night + GDP Night  (cytosol Night)

1379. pyridoxal-dependent decarboxylase family protein (R06516_c_Night)
   Sphingosine 1-phosphate Night => Ethanolamine phosphate Night + Hexadecanal Night  (cytosol Night)

1380. branched chain alpha-keto acid dehydrogenase E2 subunit (din3) (R06736_c_Night)
   Pseudotropine Night => Acetylpseudotropine Night  (cytosol Night)

1381. 3-oxo-5-alpha-steroid 4-dehydrogenase, putative / steroid 5-alpha-reductase, putative (R06905_c_Night)
   Naphthyl-2-methyl-succinyl-CoA Night => Naphthyl-2-methylene-succinyl-CoA Night + 2 H+_c Night  (cytosol Night)

1382. ketose-bisphosphate aldolase class-II family protein (R06907_c_Night)
   Naphthyl-2-hydroxymethyl-succinyl CoA Night => Naphthyl-2-oxomethyl-succinyl-CoA Night + 2 H+_c Night  (cytosol Night)

1383. ketose-bisphosphate aldolase class-II family protein (R06920_c_Night)
   cis-1,2-Dihydroxy-1,2-dihydro-8-carboxynaphthalene Night => 1,2-Dihydroxy-8-carboxynaphthalene Night  (cytosol Night)

1384. 2,3-biphosphoglycerate-independent phosphoglycerate mutase family protein / phosphoglyceromutase family protein (R06925_c_Night)
   2-Hydroxyisophthalic acid Night => Salicylate Night + CO2_c Night  (cytosol Night)

1385. poly(R)-hydroxyalkanoic acid synthase, class I;Acyltransferases (R04254_c_Night)
   (R)-3-Hydroxybutanoyl-CoA Night => Poly-beta-hydroxybutyrate Night + CoA_c Night  (cytosol Night)

1386. poly(R)-hydroxyalkanoic acid synthase, class I;Acyltransferases (R04254_m_Night)
   (R)-3-Hydroxybutanoyl-CoA Night => Poly-beta-hydroxybutyrate Night + CoA_m Night  (mitochondrion Night)

1387. poly(R)-hydroxyalkanoic acid synthase, class I;Acyltransferases (R04254_p_Night)
   (R)-3-Hydroxybutanoyl-CoA Night => Poly-beta-hydroxybutyrate Night + CoA Night  (plastid Night)

1388. poly(R)-hydroxyalkanoic acid synthase, class I;Acyltransferases (R04254_x_Night)
   (R)-3-Hydroxybutanoyl-CoA Night => Poly-beta-hydroxybutyrate Night + CoA_x Night  (peroxisome Night)

1389. N-(5-Phospho-beta-D-ribosyl)anthranilate ketol-isomerase (R03509_c_Night)
   N-(5-Phospho-D-ribosyl)anthranilate Night => 1-(2-Carboxyphenylamino)-1'-deoxy-D-ribulose 5'-phosphate Night  (cytosol Night)

1390. indole-3-glycerol phosphate synthase (IGPS) (R03508_c_Night)
   1-(2-Carboxyphenylamino)-1'-deoxy-D-ribulose 5'-phosphate Night => CO2_c Night + H2O_c Night + Indoleglycerol phosphate Night  (cytosol Night)

1391. SNG1 (SINAPOYLGLUCOSE 1), serine carboxypeptidase (R03323_c_Night)
   1-O-Sinapoyl-beta-D-glucose Night + (S)-Malate_c Night => Sinapoyl malate Night + D-Glucose Night  (cytosol Night)

1392. R1/RNR1 (RIBONUCLEOTIDE REDUCTASE 1); ribonucleoside-diphosphate reductase (R08363_c_Night)
   Ribonucleoside diphosphate Night + Tryparedoxin Night => 2'-Deoxyribonucleoside diphosphate Night + Tryparedoxin disulfide Night + H2O_c Night  (cytosol Night)

1393. R1/RNR1 (RIBONUCLEOTIDE REDUCTASE 1); ribonucleoside-diphosphate reductase (R08364_c_Night)
   Trypanothione Night + Ribonucleoside diphosphate Night => Trypanothione disulfide Night + 2'-Deoxyribonucleoside diphosphate Night + H2O_c Night  (cytosol Night)

1394. RCI3 (RARE COLD INDUCIBLE GENE 3); peroxidase (R07443_c_Night)
   5-Hydroxyconiferyl alcohol Night => 5-Hydroxy-guaiacyl lignin Night  (cytosol Night)

1395. STE1 (STEROL 1); C-5 sterol desaturase (R07486_c_Night)
   delta7-Avenasterol Night => 5-Dehydroavenasterol Night  (cytosol Night)

1396. DWF5 (DWARF 5); sterol delta7 reductase (R07487_c_Night)
   5-Dehydroavenasterol Night => Isofucosterol Night  (cytosol Night)

1397. STE1 (STEROL 1); C-5 sterol desaturase (R07491_c_Night)
   Episterol Night => 5-Dehydroepisterol Night  (cytosol Night)

1398. DWF5 (DWARF 5); sterol delta7 reductase (R07492_c_Night)
   5-Dehydroepisterol Night => 24-Methylenecholesterol Night  (cytosol Night)

1399. VTE1 (VITAMIN E DEFICIENT 1)  [SP:Q0WW11_ARATH TOCC_ARATH] (R07502_c_Night)
   2,3-Dimethyl-5-phytylquinol Night => gamma-Tocopherol Night  (cytosol Night)

1400. BETA-OHASE 1 (BETA-HYDROXYLASE 1); beta-carotene hydroxylase (R07554_c_Night)
   (2'S)-Deoxymyxol 2'-(2,4-di-O-methyl-alpha-L-fucoside) Night => (3R,2'S)-Myxol 2'-(2,4-di-O-methyl-alpha-L-fucoside) Night  (cytosol Night)

1401. BETA-OHASE 1 (BETA-HYDROXYLASE 1); beta-carotene hydroxylase (R07556_c_Night)
   (2'S)-Deoxymyxol 2'-alpha-L-fucoside Night => (3R,2'S)-Myxol 2'-alpha-L-fucoside Night  (cytosol Night)

1402. BETA-OHASE 1 (BETA-HYDROXYLASE 1); beta-carotene hydroxylase (R07561_c_Night)
   Echinenone Night => 3'-Hydroxyechinenone Night  (cytosol Night)

1403. BETA-OHASE 1 (BETA-HYDROXYLASE 1); beta-carotene hydroxylase (R07569_c_Night)
   3'-Hydroxyechinenone Night => Adonixanthin Night  (cytosol Night)

1404. BETA-OHASE 1 (BETA-HYDROXYLASE 1); beta-carotene hydroxylase (R07562_c_Night)
   Echinenone Night => 3-Hydroxyechinenone Night  (cytosol Night)

1405. BETA-OHASE 1 (BETA-HYDROXYLASE 1); beta-carotene hydroxylase (R07570_c_Night)
   3-Hydroxyechinenone Night => Adonixanthin Night  (cytosol Night)

1406. BETA-OHASE 1 (BETA-HYDROXYLASE 1); beta-carotene hydroxylase (R07568_c_Night)
   Canthaxanthin Night => Phoenicoxanthin Night  (cytosol Night)

1407. BETA-OHASE 1 (BETA-HYDROXYLASE 1); beta-carotene hydroxylase (R07572_c_Night)
   Phoenicoxanthin Night => Astaxanthin Night  (cytosol Night)

1408. LIP2 (LIPOYLTRANSFERASE 2) (R07766_c_Night)
   Apoprotein Night + Octanoyl-[acp] Night => Protein N6-(octanoyl)lysine Night  (cytosol Night)

1409. LIP1 (LIPOIC ACID SYNTHASE 1); lipoic acid synthase (R07767_c_Night)
   Protein N6-(octanoyl)lysine Night + 2 S-Adenosyl-L-methionine Night => Protein N6-(lipoyl)lysine Night + 2 5'-Deoxyadenosine Night + 2 L-Methionine Night  (cytosol Night)

1410. isoflavone reductase, putative (R07804_c_Night)
   (+)-(3S,4R)-cis-3,4-Dihydroxy-3,4-dihydrofluorene Night => 3,4-Dihydroxyfluorene Night + 2 H+_c Night  (cytosol Night)

1411. A11/CFI/TT5 (TRANSPARENT TESTA 5); chalcone isomerase (R07995_c_Night)
   Butein Night => Butin Night  (cytosol Night)

1412. L-galactono-1,4-lactone dehydrogenase, putative (R00640_c_Night)
   2 Ferricytochrome c Night + L-Galactono-1,4-lactone Night => 2 Ferrocytochrome c Night + Ascorbate_c Night  (cytosol Night)

1413. non enzymatic reaction (RN06_c_Night)
   2 Monodehydroascorbate_c Night <=> Ascorbate_c Night + L-Dehydroascorbate_c Night  (cytosol Night)

1414. ATGLDH (L-GALACTONO-1,4-LACTONE DEHYDOROGENASE); FAD binding / catalytic/ oxidoreductase (R07679N_c_Night)
   Ascorbate_c Night + 2 Ferricytochrome c Night => 2 Ferrocytochrome c Night + 2 H+_c Night + L-Dehydroascorbate_c Night  (cytosol Night)

1415. hexaprenyldihydroxybenzoate methyltransferase (R02175_c_Night)
   2-Hexaprenyl-3-methyl-5-hydroxy-6-methoxy-1,4-benzoquinone Night + S-Adenosyl-L-methionine Night => S-Adenosyl-L-homocysteine Night + Ubiquinone_c Night  (cytosol Night)

1416. urophorphyrin III methylase (gb|AAB92676.1) (R03194_c_Night)
   Uroporphyrinogen III Night + 2 S-Adenosyl-L-methionine Night => Precorrin 2 Night + 2 S-Adenosyl-L-homocysteine Night  (cytosol Night)

1417. uroporphyrinogen decarboxylase, putative / UPD, putative (R03197_c_Night)
   Uroporphyrinogen III Night => Coproporphyrinogen III Night + 4 CO2_c Night  (cytosol Night)

1418. coproporphyrinogen oxidase - related (R06895_c_Night)
   Coproporphyrinogen III Night + 2 S-Adenosyl-L-methionine Night => 2 5'-Deoxyadenosine Night + 2 CO2_c Night + 2 L-Methionine Night + Protoporphyrinogen IX Night  (cytosol Night)

1419. lupeol synthase (LUP1) / 2,3-oxidosqualene-triterpenoid cyclase (R03199_c_Night)
   (S)-2,3-Epoxysqualene Night => Lanosterol Night  (cytosol Night)

1420. lupeol synthase, putative / 2,3-oxidosqualene-triterpenoid cyclase, putative (R03200_c_Night)
   (S)-2,3-Epoxysqualene Night => Cycloartenol Night  (cytosol Night)

1421. SMT1 (STEROL METHYLTRANSFERASE 1) (R07481_c_Night)
   Cycloartenol Night + S-Adenosyl-L-methionine Night => 24-Methylenecycloartanol Night + S-Adenosyl-L-homocysteine Night  (cytosol Night)

1422. thiamin biosynthesis protein, putative (R03223_c_Night)
   2-Methyl-4-amino-5-hydroxymethylpyrimidine diphosphate Night + 4-Methyl-5-(2-phosphoethyl)-thiazole Night => Pyrophosphate_c Night + Thiamin monophosphate Night  (cytosol Night)

1423. tRNA synthetase class I (I, L, M and V) family protein (R03657N_c_Night)
   ATP_c Night + L-Leucine Night + tRNA(Leu)_c Night => AMP_c Night + L-Leucyl-tRNA(Leu)_c Night + Pyrophosphate_c Night  (cytosol Night)

1424. tRNA synthetase class I (W and Y) family protein (R03664_c_Night)
   ATP_c Night + L-Tryptophan Night + tRNA(Trp)_c Night => AMP_c Night + L-Tryptophanyl-tRNA(Trp)_c Night + Pyrophosphate_c Night  (cytosol Night)

1425. valyl-tRNA synthetase / valine--tRNA ligase (VALRS) (R03665_c_Night)
   ATP_c Night + L-Valine Night + tRNA(Val)_c Night => AMP_c Night + L-Valyl-tRNA(Val)_c Night + Pyrophosphate_c Night  (cytosol Night)

1426. protein arginine N-methyltransferase family protein (R03943_c_Night)
   N-Methyltyramine Night + S-Adenosyl-L-methionine Night => Hordenine Night + S-Adenosyl-L-homocysteine Night  (cytosol Night)

1427. magnesium-protoporphyrin O-methyltransferase, putative / magnesium-protoporphyrin IX methyltransferase, putative (R04237_c_Night)
   Magnesium protoporphyrin Night + S-Adenosyl-L-methionine Night => Magnesium protoporphyrin monomethyl ester Night + S-Adenosyl-L-homocysteine Night  (cytosol Night)

1428. hydroxyethylthiazole kinase family protein (R04448_c_Night)
   5-(2-Hydroxyethyl)-4-methylthiazole Night + ATP_c Night => 4-Methyl-5-(2-phosphoethyl)-thiazole Night + ADP_c Night  (cytosol Night)

1429. thiamin biosynthesis protein, putative (R04509_c_Night)
   4-Amino-2-methyl-5-phosphomethylpyrimidine Night + ATP_c Night => 2-Methyl-4-amino-5-hydroxymethylpyrimidine diphosphate Night + ADP_c Night  (cytosol Night)

1430. hexaprenyldihydroxybenzoate methyltransferase (R04711_c_Night)
   3-Hexaprenyl-4,5-dihydroxybenzoate Night + S-Adenosyl-L-methionine Night => 3-Hexaprenyl-4-hydroxy-5-methoxybenzoate Night + S-Adenosyl-L-homocysteine Night  (cytosol Night)

1431. protein arginine N-methyltransferase family protein (R04764_c_Night)
   2-Hydroxyestradiol-17beta Night + S-Adenosyl-L-methionine Night => 2-Methoxyestradiol-17beta Night + S-Adenosyl-L-homocysteine Night  (cytosol Night)

1432. methionine S-methyltransferase (gb|AAD49574.1) (R04772_c_Night)
   S-Adenosyl-L-methionine Night + Selenomethionine Night => Se-Methylselenomethionine Night + S-Adenosyl-L-homocysteine Night  (cytosol Night)

1433. methionyl-tRNA synthetase / methionine--tRNA ligase / MetRS (cpMetRS) (R04773_c_Night)
   ATP_c Night + Selenomethionine Night + tRNA(Met)_c Night => Selenomethionyl-tRNA(Met) Night + AMP_c Night + Pyrophosphate_c Night  (cytosol Night)

1434. DNA (cytosine-5-)-methyltransferase, putative (R04858_c_Night)
   DNA cytosine Night + S-Adenosyl-L-methionine Night => DNA 5-methylcytosine Night + S-Adenosyl-L-homocysteine Night  (cytosol Night)

1435. UbiE/COQ5 methyltransferase family protein (R04990_c_Night)
   2-Octaprenyl-6-methoxy-1,4-benzoquinone Night + S-Adenosyl-L-methionine Night => 2-Octaprenyl-3-methyl-6-methoxy-1,4-benzoquinone Night + S-Adenosyl-L-homocysteine Night  (cytosol Night)

1436. O-methyltransferase 1 (R05035_c_Night)
   Kaempferol Night + S-Adenosyl-L-methionine Night => 3-Methoxyapigenin Night + S-Adenosyl-L-homocysteine Night  (cytosol Night)

1437. protein kinase (ADK1) (R05202_c_Night)
   1D-myo-Inositol 1,3,4,5,6-pentakisphosphate Night + ATP_c Night => myo-Inositol hexakisphosphate Night + ADP_c Night  (cytosol Night)

1438. protein kinase (ADK1) (R05625_c_Night)
   Alkylphosphonate Night + Phenol Night => Alkane Night + Phenolic phosphate Night  (cytosol Night)

1439. 4-diphosphocytidyl-2-C-methyl-D-erythritol kinase (CMK) (CDPMEK) (R05634_c_Night)
   4-(Cytidine 5'-diphospho)-2-C-methyl-D-erythritol Night + ATP_c Night => 2-Phospho-4-(cytidine 5'-diphospho)-2-C-methyl-D-erythritol Night + ADP_c Night  (cytosol Night)

1440. ketose-bisphosphate aldolase class-II family protein (R06405_c_Night)
   Pinocarveol Night => Pinocarvone Night + H+_c Night  (cytosol Night)

1441. lycopene epsilon cyclase (R06963_c_Night)
   Lycopene Night => delta-Carotene Night  (cytosol Night)

1442. UDP-glucuronate decarboxylase (R01384_c_Night)
   UDP-glucuronate Night => UDP-D-xylose Night + CO2_c Night  (cytosol Night)

1443. 1,4-beta-D-xylan synthase (R03928_c_Night)
   UDP-D-xylose Night => 1,4-beta-D-Xylan Night + UDP Night  (cytosol Night)

1444. non enzymatic reaction (spontaneous) (R01652_c_Night)
   (2S)-2-Isopropyl-3-oxosuccinate Night => 4-Methyl-2-oxopentanoate Night + CO2_c Night  (cytosol Night)

1445. adenylate cyclase (R00089_c_Night)
   ATP_c Night => 3',5'-Cyclic AMP Night + Pyrophosphate_c Night  (cytosol Night)

1446. CYP735A2 (cytochrome P450, family 735, subfamily A, polypeptide 2); oxygen binding  [SP:tr:Q9ZW95_ARATH] (R08055_c_Night)
   N6-(delta2-Isopentenyl)-adenosine 5'-monophosphate Night + Oxygen_c Night + Reduced flavoprotein Night => trans-Zeatin riboside monophosphate Night + H2O_c Night + Oxidized flavoprotein Night  (cytosol Night)

1447. thymidine kinase, putative (R08233_c_Night)
   5-Fluorodeoxyuridine Night + ATP_c Night => 5-Fluorodeoxyuridine monophosphate Night + ADP_c Night  (cytosol Night)

1448. BR6OX2/CYP85A2 (BRASSINOSTEROID-6-OXIDASE 2); monooxygenase/ oxygen binding (R07450_c_Night)
   6-Deoxocastasterone Night + Oxygen_c Night => 6alpha-Hydroxy-castasterone Night + H2O_c Night  (cytosol Night)

1449. BR6OX2/CYP85A2 (BRASSINOSTEROID-6-OXIDASE 2); monooxygenase/ oxygen binding (R07451_c_Night)
   6alpha-Hydroxy-castasterone Night => Castasterone Night  (cytosol Night)

1450. BR6OX2/CYP85A2 (BRASSINOSTEROID-6-OXIDASE 2); monooxygenase/ oxygen binding (R07458_c_Night)
   6-Deoxotyphasterol Night + Oxygen_c Night => Typhasterol Night + H2O_c Night  (cytosol Night)

1451. CYP78A8 (cytochrome P450, family 78, subfamily A, polypeptide 8); oxygen binding (R07697_c_Night)
   Phenylboronic acid Night + Oxygen_c Night => H2O_c Night + Phenol Night  (cytosol Night)

1452. CYP78A8 (cytochrome P450, family 78, subfamily A, polypeptide 8); oxygen binding (R07700_c_Night)
   Aniline Night + Oxygen_c Night => Catechol Night + NH3_c Night  (cytosol Night)

1453. CYP78A8 (cytochrome P450, family 78, subfamily A, polypeptide 8); oxygen binding (R07706_c_Night)
   Nitrobenzene Night + Oxygen_c Night => Catechol Night + Nitrite_c Night  (cytosol Night)

1454. LIP1 (LIPOIC ACID SYNTHASE 1); lipoic acid synthase (R07768_c_Night)
   Octanoyl-[acp] Night + 2 S-Adenosyl-L-methionine Night => Lipoyl-[acp] Night + 2 5'-Deoxyadenosine Night + 2 L-Methionine Night  (cytosol Night)

1455. LIP2 (LIPOYLTRANSFERASE 2) (R07769_c_Night)
   Apoprotein Night + Lipoyl-[acp] Night => Protein N6-(lipoyl)lysine Night  (cytosol Night)